# Cardiolipin Biosynthesis CL(18:2(9Z,12Z)/16:0/18:2(9Z,12Z)/16:1(8Z)) (SMP0216902)

Organism: Homo sapiens
Category: Metabolite Pathway / Metabolic

## Description
Cardiolipin (CL) is an important component of the inner mitochondrial membrane where it constitutes about 20% of the total lipid composition. It is essential for the optimal function of numerous enzymes that are involved in mitochondrial energy metabolism (Wikipedia). Cardiolipin biosynthesis occurs mainly in the mitochondria, but there also exists an alternative synthesis route for CDP-diacylglycerol that takes place in the endoplasmic reticulum. This second route may supplement this pathway. All membrane-localized enzymes are coloured dark green in the image. First, dihydroxyacetone phosphate (or glycerone phosphate) from glycolysis is used by the cytosolic enzyme glycerol-3-phosphate dehydrogenase [NAD(+)] to synthesize sn-glycerol 3-phosphate. Second, the mitochondrial outer membrane enzyme glycerol-3-phosphate acyltransferase esterifies an acyl-group to the sn-1 position of sn-glycerol 3-phosphate to form 1-acyl-sn-glycerol 3-phosphate (lysophosphatidic acid or LPA). Third, the enzyme 1-acyl-sn-glycerol-3-phosphate acyltransferase converts LPA into phosphatidic acid (PA or 1,2-diacyl-sn-glycerol 3-phosphate) by esterifying an acyl-group to the sn-2 position of the glycerol backbone. PA is then transferred to the inner mitochondrial membrane to continue cardiolipin synthesis. Fourth, magnesium-dependent phosphatidate cytidylyltransferase catalyzes the conversion of PA into CDP-diacylglycerol. Fifth, CDP-diacylglycerol--glycerol-3-phosphate 3-phosphatidyltransferase synthesizes phosphatidylglycerophosphate (PGP). Sixth, phosphatidylglycerophosphatase and protein-tyrosine phosphatase dephosphorylates PGP to form phosphatidylglycerol (PG). Last, cardiolipin synthase catalyzes the synthesis of cardiolipin by transferring a phosphatidyl group from a second CDP-diacylglycerol to PG. It requires a divalent metal cation cofactor.

## References
PMID 16678169, PMID 21173190, PMID 22409430, PMID 16460752, PMID 24549054, PMID 7772607, PMID 14702039, PMID 17974005